A KEGG organism pathway
Organism: Lactobacillus johnsonii N6.2 (Prokaryotes > Bacteria > Bacilli > Lactobacillus)
Projected from a reference pathway through KEGG orthologs, so not all of it need apply to this organism.

## Genes
T285_05325: 30S ribosomal protein S1 [K02945]
T285_03850: 30S ribosomal protein S2 [K02967]
T285_01595: 30S ribosomal protein S3 [K02982]
T285_05995: 30S ribosomal protein S4 [K02986]
T285_01650: 30S ribosomal protein S5 [K02988]
T285_00035: 30S ribosomal protein S6 [K02990]
T285_01550: 30S ribosomal protein S7 [K02992]
T285_01635: 30S ribosomal protein S8 [K02994]
T285_01730: 30S ribosomal protein S9 [K02996]
T285_01560: 30S ribosomal protein S10 [K02946]
T285_01690: 30S ribosomal protein S11 [K02948]
T285_01545: 30S ribosomal protein S12 [K02950]
T285_01685: 30S ribosomal protein S13 [K02952]
T285_00945: 30S ribosomal protein S14 [K02954]
rpsN (T285_01630): 30S ribosomal protein S14 [K02954]
T285_05715: 30S ribosomal protein S15 [K02956]
rpsP (T285_03765): 30S ribosomal protein S16 [K02959]
T285_01610: 30S ribosomal protein S17 [K02961]
T285_00045: 30S ribosomal protein S18 [K02963]
T285_01585: 30S ribosomal protein S19 [K02965]
T285_05720: 30S ribosomal protein S20 [K02968]
T285_04235: 30S ribosomal protein S21 [K02970]
T285_01965: 50S ribosomal protein L1 [K02863]
rplB (T285_01580): 50S ribosomal protein L2 [K02886]
T285_01565: 50S ribosomal protein L3 [K02906]
T285_01570: 50S ribosomal protein L4 [K02926]
T285_01625: 50S ribosomal protein L5 [K02931]
T285_01640: 50S ribosomal protein L6 [K02933]
rplL (T285_01990): 50S ribosomal protein L7/L12 [K02935]
T285_00060: 50S ribosomal protein L9 [K02939]
T285_01985: 50S ribosomal protein L10 [K02864]
T285_01960: 50S ribosomal protein L11 [K02867]
T285_01725: 50S ribosomal protein L13 [K02871]
T285_01615: 50S ribosomal protein L14 [K02874]
T285_01660: 50S ribosomal protein L15 [K02876]
T285_01600: 50S ribosomal protein L16 [K02878]
T285_01700: 50S ribosomal protein L17 [K02879]
T285_01645: 50S ribosomal protein L18 [K02881]
rplS (T285_03780): 50S ribosomal protein L19 [K02884]
T285_06965: 50S ribosomal protein L20 [K02887]
T285_03550: 50S ribosomal protein L21 [K02888]
T285_01590: 50S ribosomal protein L22 [K02890]
T285_01575: 50S ribosomal protein L23 [K02892]
T285_01620: 50S ribosomal protein L24 [K02895]
T285_03555: 50S ribosomal protein L27 [K02899]
T285_03675: 50S ribosomal protein L28 [K02902]
T285_01605: 50S ribosomal protein L29 [K02904]
T285_01655: 50S ribosomal protein L30 [K02907]
rpmE2 (T285_01420): 50S ribosomal protein L31 [K02909]
T285_05405: 50S ribosomal protein L32 [K02911]
T285_01945: 50S ribosomal protein L33 [K02913]
T285_06845: 50S ribosomal protein L33 [K02913]
T285_09155: 50S ribosomal protein L34 [K02914]
rpmI (T285_06970): 50S ribosomal protein L35 [K02916]
T285_01680: 50S ribosomal protein L36 [K02919]
T285_02490: 16S ribosomal RNA [K01977]
T285_08735: 16S ribosomal RNA [K01977]
T285_07815: 16S ribosomal RNA [K01977]
T285_07640: 16S ribosomal RNA [K01977]
T285_08715: 23S ribosomal RNA [K01980]
T285_07810: 23S ribosomal RNA [K01980]
T285_07635: 23S ribosomal RNA [K01980]
T285_02495: 23S ribosomal RNA [K01980]
T285_02500: 5S ribosomal RNA [K01985]
T285_08710: 5S ribosomal RNA [K01985]
T285_07805: 5S ribosomal RNA [K01985]
T285_07630: 5S ribosomal RNA [K01985]

The pathway described above: Ribosome - Lactobacillus johnsonii N6.2
KEGG pathway ljn03010
Class: Genetic Information Processing > Translation
